548480.3.PATRIC.KEGGprot.bhi (csbl/cdifficile_diet_interactions): Phenylalanine, tyrosine and tryptophan biosynthesis
Organism: an organism or community that the file does not name
17 reactions and 19 genes.
The model file names no subsystems; reactions are grouped by the subsystem or pathway that their identifiers have in BiGG, VMH, KEGG or MetaCyc, so a group may be only a fragment of its pathway.
Gene identifiers with a prefix, such as blon:BLIJ_0935, appear to be sequence matches in KEGG and can belong to other species.

1. L-Arogenate hydro-lyase (decarboxylating), EC 4.2.1.51, 4.2.1.91
   Pretyrosine + H+ => H2O + CO2 + L-Phenylalanine  (cytosol)
   Genes: blon:BLIJ_0935 or vcc:FAZ90_06410 or bbay:A4V04_08065 or vow:A9237_17550

2. Shikimate 5-Dehydrogenase, EC 1.1.1.25, 1.1.1.282
   Shikimate + NADP <=> 3-Dehydroshikimate + NADPH + H+  (cytosol)
   Genes: blo:BL0704

3. 3-DEHYDROQUINATE-DEHYDRATASE-RXN, EC 4.2.1.10
   5-Dehydroquinate <=> H2O + 3-Dehydroshikimate  (cytosol)
   Genes: blo:BL0876

4. ATP:shikimate 3-phosphotransferase, EC 2.7.1.71
   ATP + Shikimate <=> ADP + H+ + 3-phosphoshikimate  (cytosol)
   Genes: blo:BL0877

5. 3-Phosphoshikimate 1-Carboxyvinyltransferase, EC 2.5.1.19
   3-phosphoshikimate + Phosphoenolpyruvate => 5-O--1-Carboxyvinyl-3-phosphoshikimate + Phosphate  (cytosol)
   Genes: blg:BIL_12000

6. Chorismate Synthase, EC 4.2.3.5
   5-O--1-Carboxyvinyl-3-phosphoshikimate => Phosphate + Chorismate  (cytosol)
   Genes: blo:BL0878

7. Chorismate Mutase, EC 5.4.99.5
   Chorismate => Prephenate  (cytosol)
   Genes: blon:BLIJ_0935 or blo:BL0397

8. Prephenate Dehydratase, EC 4.2.1.51, 4.2.1.91
   Prephenate + H+ => H2O + CO2 + Phenylpyruvate  (cytosol)
   Genes: blon:BLIJ_0935 or vcc:FAZ90_06410 or bbay:A4V04_08065 or vow:A9237_17550

9. Prephenate Dehydrogenase, EC 1.3.1.12
   NAD + Prephenate => NADH + CO2 + p-hydroxyphenylpyruvate  (cytosol)
   Genes: bln:Blon_0919

10. ANS, EC 4.1.3.27
   L-Glutamine + Chorismate => Pyruvate + L-Glutamate + H+ + Anthranilate  (cytosol)
   Genes: blo:BL0687

11. ANPRT, EC 2.4.2.18
   Anthranilate + PRPP => N-5-phosphoribosyl-anthranilate + PPi + H+  (cytosol)
   Genes: blk:BLNIAS_01141 or daa:AKL17_1428

12. Pra Isomerase, EC 5.3.1.24
   N-5-phosphoribosyl-anthranilate <=> 1-(2-carboxyphenylamino)-1-deoxyribulose 5-phosphate  (cytosol)
   Genes: blg:BIL_02110

13. Chorismate Pyruvate-Lyase (Amino-Accepting; Anthranilate-Forming), EC 4.1.3.27
   NH3 + Chorismate => H2O + Pyruvate + H+ + Anthranilate  (cytosol)
   Genes: blo:BL0687

14. Dahpsyn-Rxn.N, EC 2.5.1.54, 4.1.2.15
   H2O + Phosphoenolpyruvate + D-Erythrose4-phosphate => Phosphate + DAHP  (cytosol)
   Genes: blo:BL0320 or blo:BL0319

15. 3-Dehydroquinate-Synthase-Rxn.D, EC 4.2.3.4
   DAHP => 5-Dehydroquinate + Phosphate  (cytosol)
   Genes: blo:BL0877

16. (1S,2R)-1-C-(Indol-3-Yl)Glycerol 3-Phosphate D-Glyceraldehyde-3-Phosphate-Lyase, EC 4.1.2.8, 4.2.1.20
   Indoleglycerol phosphate <=> indol + Glyceraldehyde3-phosphate  (cytosol)
   Genes: blo:BL0756 or bbrj:B7017_0946

17. L-Serine hydro-lyase (adding indoleglycerol-phosphate), EC 4.2.1.122, 4.2.1.20
   L-Serine + indol => L-Tryptophan + H2O  (cytosol)
   Genes: blo:BL0756 or bbrj:B7017_0946

Genes: blon:BLIJ_0935, vcc:FAZ90_06410, bbay:A4V04_08065, vow:A9237_17550, blo:BL0397, blg:BIL_12000, blo:BL0704, blo:BL0877, blo:BL0320, blo:BL0319, blk:BLNIAS_01141, daa:AKL17_1428, blg:BIL_02110, blo:BL0876, bln:Blon_0919, blo:BL0687, blo:BL0756, bbrj:B7017_0946, blo:BL0878